One subsystem of Roseibacterium-elongatum (paromita98/RECONSTRUCTION-OF-GENOME-SCALE-METABOLIC-MODEL), a genome-scale metabolic model of Roseicyclus elongatus: 5 reactions and 4 genes.

reaction | equation | compartment | EC | gene rule | PMID
Acetyl-CoA:acetyl-CoA C-acetyltransferase | 2 Acetyl-CoA ⇌ CoA + Acetoacetyl-CoA | cytosol | 2.3.1.9 | NZ_CP004372_1_2277660_2278862 or NZ_CP004372_1_3500904_3502112 or NZ_CP004372_1_807003_805837 or NZ_CP004372_1_977995_976835 | -
butanoyl-CoA:acetyl-CoA C-butanoyltransferase | Acetyl-CoA + Butyryl-CoA ⇌ CoA + 3-Oxohexanoyl-CoA | cytosol | 2.3.1.9, 2.3.1.16 | NZ_CP004372_1_2277660_2278862 | -
pyruvate ferredoxin oxidoreductase | H+ + CO2 + Acetyl-CoA + 2 Reducedferredoxin ⇌ Pyruvate + CoA + 2 Oxidizedferredoxin | cytosol | 1.2.7.1, 1.2.7.2 | - | -
PDH2 | 2 H+ + Pyruvate + CoA + FMN → CO2 + Acetyl-CoA + FMNH2 | cytosol | 1.2.7.1, 1.2.7.2 | - | -
2-oxobutanoate:ferredoxin 2-oxidoreductase (CoA-propionylating) | CoA + 2-Oxobutyrate + 2 Oxidizedferredoxin → H+ + CO2 + Propionyl-CoA + 2 Reducedferredoxin | cytosol | 1.2.7.1, 1.2.7.2 | - | -

Genes: NZ_CP004372_1_2277660_2278862, NZ_CP004372_1_3500904_3502112, NZ_CP004372_1_807003_805837, NZ_CP004372_1_977995_976835

Subsystem: isopropanol biosynthesis (engineered)